One subsystem of 1348662.3 (emmamglass/PATHGENN), a genome-scale metabolic model of Corynebacterium argentoratense DSM 44202: 12 reactions and 15 genes.
The model file names no subsystems; reactions are grouped by the subsystem or pathway that their identifiers have in BiGG, VMH, KEGG or MetaCyc, so a group may be only a fragment of its pathway.
Gene identifiers with a prefix, such as caz:CARG_00805, appear to be sequence matches in KEGG and can belong to other species.

- Succinate + Q <-> Fumarate + QH2 in the cytosol. Complex_II (EC 1.3.5.1), encoded by caz:CARG_00805 or caba:SBC2_75270 or vma:VAB18032_00360 or caz:CARG_00810 or caz:CARG_00800.
- L-Malate <-> H2O + Fumarate in the cytosol. Fumarate Hydratase (EC 4.2.1.2), encoded by ccv:CCV52592_0433 or caz:CARG_03490.
- L-Malate + NAD <-> NADH + Oxaloacetate + H+ in the cytosol. Malate Dehydrogenase (Nad) (EC 1.1.1.299, 1.1.1.37), encoded by caz:CARG_07565.
- H2O + Acetyl-CoA + Oxaloacetate -> CoA + H+ + Citrate in the cytosol. Citrate Synthase (EC 2.3.3.1, 2.3.3.16, 2.3.3.3), encoded by caz:CARG_02360.
- Citrate <-> H2O + cis-Aconitate in the cytosol. Aconitate Hydratase (EC 4.2.1.3, 4.2.1.4), encoded by caz:CARG_04970.
- cis-Aconitate + H2O <-> Isocitrate in the cytosol. Aconitate Hydratase, Cytoplasmic, Putative / Citrate Hydro-Lyase/Aconitase, Putative (EC 4.2.1.3), encoded by caz:CARG_04970.
- NADP + Isocitrate <-> NADPH + H+ + Oxalosuccinate in the cytosol. Isocitrate:Nadp+ Oxidoreductase (EC 1.1.1.42), encoded by caz:CARG_07840.
- Oxalosuccinate + H+ -> CO2 + 2-Oxoglutarate in the cytosol. IDH (ambiguous) (EC 1.1.1.42, 4.1.1.-), encoded by caz:CARG_07840.
- 2-Oxoglutarate + TPP + H+ -> 3-Carboxy-1-hydroxypropyl-ThPP + CO2 in the cytosol. 2-Oxoglutarate Dehydrogenase E1 Component, Putative / Oxoglutarate Decarboxylase, Putative / Alpha-Ketoglutaric Dehydrogenase, Putative (EC 1.2.4.2), encoded by cgl:NCgl1084.
- 3-Carboxy-1-hydroxypropyl-ThPP + Enzyme N6-(lipoyl)lysine <-> S-Succinyldihydrolipoamide-E + TPP in the cytosol. 2-oxoglutarate dehydrogenase E1 component, putative / oxoglutarate decarboxylase, putative / alpha-ketoglutaric dehydrogenase, putative (EC 1.2.4.2), encoded by cgl:NCgl1084.
- Succinyl-CoA + Dihydrolipoamide-E <-> S-Succinyldihydrolipoamide-E + CoA in the cytosol. 2-oxoacid dehydrogenase family protein (EC 2.3.1.61), encoded by caz:CARG_06875.
- ATP + Pyruvate + H2CO3 -> ADP + Phosphate + Oxaloacetate + H+ in the cytosol. Pyruvic Carboxylase (EC 6.4.1.1), encoded by caz:CARG_07765 or mhas:MHAS_00971.

Subsystem: Citrate cycle (TCA cycle)